Pathway: Nonribosomal peptide structures - Haloarcula sp. CBA1115
KEGG pathway hab01054
Organism: Haloarcula sp. CBA1115 (Prokaryotes > Archaea > Methanobacteriota > Haloarcula)
Genes are placed on KEGG's reference pathway by orthology. The organism may not use every step.
Class: Metabolism > Metabolism of terpenoids and polyketides

[Genes]
  SG26_04595: aspartate racemase [K01779; EC 5.1.1.13]
